Aminoacyl-tRNA biosynthesis in Yarrowia lipolytica
Subsystem of v4.1.2 (Halion1/dFBA-Y.lipo), a genome-scale metabolic model of Yarrowia lipolytica. It holds 36 reactions and 35 genes.

1. alanyl-tRNA synthetase (y000157), EC 6.1.1.7
   ATP + L-alanine + tRNA(Ala) => AMP + diphosphate + Ala-tRNA(Ala)  (cytoplasm)
   Genes: YALI0B04180g
   Evidence: PMID 7761427
   Note: Reaction included due to bidirectional BLAST with S. cerevisiae gene, added by getModelFromHomology

2. amidase (y000199), EC 6.3.5.7
   4-guanidinobutanamide + H2O => 4-guanidinobutanoic acid + ammonium  (cytoplasm)
   Genes: YALI0F23441g
   Note: Reaction included due to orthology and bidirectional BLAST with S. cerevisiae gene, added by getModelFromHomology

3. arginyl-tRNA synthetase (y000209), EC 6.1.1.19
   ATP + L-arginine + tRNA(Arg) => AMP + Arg-tRNA(Arg) + diphosphate  (cytoplasm)
   Genes: YALI0E17985g
   Note: Reaction included due to orthology and bidirectional BLAST with S. cerevisiae gene, added by getModelFromHomology

4. arginyl-tRNA synthetase (y000210), EC 6.1.1.19
   ATP + L-arginine + tRNA(Arg), mitchondrial => AMP + Arg-tRNA(Arg) + diphosphate  (mitochondrion)
   Genes: YALI0E17985g
   Note: Reaction included due to orthology and bidirectional BLAST with S. cerevisiae gene, added by getModelFromHomology

5. Asparaginyl-tRNA synthetase (y000212), EC 6.1.1.22
   ATP + L-asparagine + tRNA(Asn) => AMP + Asn-tRNA(Asn) + diphosphate  (cytoplasm)
   Genes: YALI0E05005g
   Evidence: PMID 9605503
   Note: Reaction included due to orthology and bidirectional BLAST with S. cerevisiae gene, added by getModelFromHomology

6. asparaginyl-tRNA synthetase, miotchondrial (y000213), EC 6.1.1.22
   ATP + L-asparagine + tRNA(Asn), mitchondrial => AMP + diphosphate + Asn-tRNA(Asn)  (mitochondrion)
   Genes: YALI0E04939g
   Evidence: PMID 9605503
   Note: Reaction included due to bidirectional BLAST with S. cerevisiae gene, added by getModelFromHomology

7. Aspartyl-tRNA synthetase (y000220), EC 6.1.1.12
   ATP + L-aspartate + tRNA(Asp) => AMP + Asp-tRNA(Asp) + diphosphate  (cytoplasm)
   Genes: YALI0D22264g
   Evidence: PMID 3902099
   Note: Reaction included due to orthology and bidirectional BLAST with S. cerevisiae gene, added by getModelFromHomology

8. Aspartyl-tRNA synthetase (y000221), EC 6.1.1.12
   ATP + L-aspartate + tRNA(Asp), mitchondrial => AMP + Asp-tRNA(Asp) + diphosphate  (mitochondrion)
   Genes: YALI0F26433g
   Evidence: PMID 2668951
   Note: Reaction included due to orthology and bidirectional BLAST with S. cerevisiae gene, added by getModelFromHomology

9. cysteinyl-tRNA synthetase (y000313), EC 6.1.1.16
   ATP + L-cysteine + tRNA(Cys) => AMP + Cys-tRNA(Cys) + diphosphate  (cytoplasm)
   Genes: YALI0D15268g
   Evidence: PMID 9523015
   Note: Reaction included due to orthology and bidirectional BLAST with S. cerevisiae gene, added by getModelFromHomology

10. glutaminyl-tRNA synthetase (y000478), EC 6.1.1.18
   ATP + L-glutamine + tRNA(Gln) => AMP + diphosphate + Gln-tRNA(Gln)  (cytoplasm)
   Genes: YALI0C03674g
   Evidence: PMID 2991203
   Note: Reaction included due to orthology and bidirectional BLAST with S. cerevisiae gene, added by getModelFromHomology

11. glutamyl-tRNA synthetase (y000479), EC 6.1.1.17
   ATP + L-glutamate + tRNA(Glu) => AMP + diphosphate + Glu-tRNA(Glu)  (cytoplasm)
   Genes: YALI0E28468g
   Note: Reaction included due to orthology and bidirectional BLAST with S. cerevisiae gene, added by getModelFromHomology

12. glutamyl-tRNA synthetase (y000480), EC 6.1.1.17
   ATP + L-glutamate + tRNA(Glu), mitchondrial => AMP + diphosphate + Glu-tRNA(Glu)  (mitochondrion)
   Genes: YALI0E17919g
   Evidence: PMID 7607232
   Note: Reaction included due to orthology and bidirectional BLAST with S. cerevisiae gene, added by getModelFromHomology

13. glycyl-tRNA synthetase (y000512), EC 6.1.1.14
   ATP + L-glycine + tRNA(Gly) => AMP + diphosphate + Gly-tRNA(Gly)  (cytoplasm)
   Genes: YALI0E14597g
   Evidence: PMID 10874035
   Note: Reaction included due to bidirectional BLAST with S. cerevisiae gene, added by getModelFromHomology

14. histidyl-tRNA synthetase (y000539), EC 6.1.1.21
   ATP + L-histidine + tRNA(His) => AMP + diphosphate + His-tRNA(His)  (cytoplasm)
   Genes: YALI0E13123g
   Evidence: PMID 1459448
   Note: Reaction included due to orthology and bidirectional BLAST with S. cerevisiae gene, added by getModelFromHomology

15. histidyl-tRNA synthetase (y000540), EC 6.1.1.21
   ATP + L-histidine + tRNA(His), mitchondrial => AMP + diphosphate + His-tRNA(His)  (mitochondrion)
   Genes: YALI0E13123g
   Evidence: PMID 1459448
   Note: Reaction included due to orthology and bidirectional BLAST with S. cerevisiae gene, added by getModelFromHomology

16. isoleucyl-tRNA synthetase (y000665), EC 6.1.1.5
   ATP + L-isoleucine + tRNA(Ile) => AMP + diphosphate + Ile-tRNA(Ile)  (cytoplasm)
   Genes: YALI0A00264g
   Evidence: PMID 7619074
   Note: Reaction included due to orthology and bidirectional BLAST with S. cerevisiae gene, added by getModelFromHomology

17. isoleucyl-tRNA synthetase (y000666), EC 6.1.1.5
   ATP + L-isoleucine + tRNA(Ile), mitchondrial => AMP + diphosphate + Ile-tRNA(Ile)  (mitochondrion)
   Genes: YALI0C10780g
   Evidence: PMID 7607232
   Note: Reaction included due to orthology and bidirectional BLAST with S. cerevisiae gene, added by getModelFromHomology

18. leucyl-tRNA synthetase (y000701), EC 6.1.1.4
   ATP + L-leucine + tRNA(Leu) => AMP + diphosphate + Leu-tRNA(Leu)  (cytoplasm)
   Genes: YALI0E24607g
   Evidence: PMID 9742237
   Note: Reaction included due to orthology and bidirectional BLAST with S. cerevisiae gene, added by getModelFromHomology

19. leucyl-tRNA synthetase (y000702), EC 6.1.1.4
   ATP + L-leucine + tRNA(Leu), mitchondrial => AMP + diphosphate + Leu-tRNA(Leu)  (mitochondrion)
   Genes: YALI0F02299g
   Evidence: PMID 1990003
   Note: Reaction included due to orthology and bidirectional BLAST with S. cerevisiae gene, added by getModelFromHomology

20. lysyl-tRNA synthetase (y000711), EC 6.1.1.6
   ATP + L-lysine + tRNA(Lys) => AMP + diphosphate + Lys-tRNA(Lys)  (cytoplasm)
   Genes: YALI0F16291g
   Evidence: PMID 2903861
   Note: Reaction included due to orthology and bidirectional BLAST with S. cerevisiae gene, added by getModelFromHomology

21. lysyl-tRNA synthetase (y000712), EC 6.1.1.6
   ATP + L-lysine + tRNA(Lys), mitchondrial => AMP + diphosphate + Lys-tRNA(Lys)  (mitochondrion)
   Genes: YALI0D23639g
   Evidence: PMID 2016746
   Note: Reaction included due to orthology with S. cerevisiae gene, added by getModelFromHomology

22. methionyl-tRNA synthetase (y000729), EC 6.1.1.10
   ATP + L-methionine + tRNA(Met) => AMP + diphosphate + Met-tRNA(Met)  (cytoplasm)
   Genes: YALI0F29843g
   Evidence: PMID 6304034
   Note: Reaction included due to orthology and bidirectional BLAST with S. cerevisiae gene, added by getModelFromHomology

23. methionyl-tRNA synthetase (y000730), EC 6.1.1.10
   ATP + L-methionine + tRNA(Met), mitchondrial => AMP + diphosphate + Met-tRNA(Met)  (mitochondrion)
   Genes: YALI0D03619g
   Evidence: PMID 2645139
   Note: Reaction included due to orthology and bidirectional BLAST with S. cerevisiae gene, added by getModelFromHomology

24. methionyl-tRNA formyltransferase (y000728), EC 2.1.2.9
   10-formyl-THF + Met-tRNA(Met) => fMet-tRNA(fMet) + H+ + THF  (mitochondrion)
   Genes: YALI0F06820g
   Note: Reaction included due to orthology with S. cerevisiae gene, added by getModelFromHomology

25. phenylalanyl-tRNA synthetase (y000852), EC 6.1.1.20
   ATP + L-phenylalanine + tRNA(Phe) => AMP + diphosphate + Phe-tRNA(Phe)  (cytoplasm)
   Genes: YALI0D16643g and YALI0E22979g
   Evidence: PMID 3049607
   Note: Reaction included due to bidirectional BLAST with S. cerevisiae gene, added by getModelFromHomology

26. phenylalanyl-tRNA synthetase (y000853), EC 6.1.1.20
   ATP + L-phenylalanine + tRNA(Phe), mitchondrial => AMP + diphosphate + Phe-tRNA(Phe)  (mitochondrion)
   Genes: YALI0C18535g
   Evidence: PMID 3029120
   Note: Reaction included due to orthology and bidirectional BLAST with S. cerevisiae gene, added by getModelFromHomology

27. prolyl-tRNA synthetase (y000941), EC 6.1.1.15
   ATP + L-proline + tRNA(Pro) => AMP + diphosphate + H+ + Pro-tRNA(Pro)  (cytoplasm)
   Genes: YALI0E05027g
   Note: Reaction included due to orthology and bidirectional BLAST with S. cerevisiae gene, added by getModelFromHomology

28. seryl-tRNA synthetase (y000995), EC 6.1.1.11
   ATP + L-serine + tRNA(Ser) => AMP + diphosphate + Ser-tRNA(Ser)  (cytoplasm)
   Genes: YALI0B05918g or YALI0F02629g
   Evidence: PMID 3031581
   Note: Reaction included due to orthology and bidirectional BLAST with S. cerevisiae gene, added by getModelFromHomology

29. threonyl-tRNA synthetase (y001042), EC 6.1.1.3
   ATP + L-threonine + tRNA(Thr) => AMP + diphosphate + Thr-tRNA(Thr)  (cytoplasm)
   Genes: YALI0A09427g or YALI0F11231g
   Evidence: PMID 2995918

30. threonyl-tRNA synthetase (y001043), EC 6.1.1.3
   ATP + L-threonine + tRNA(Thr), mitchondrial => AMP + diphosphate + Thr-tRNA(Thr)  (mitochondrion)
   Genes: YALI0A09427g or YALI0F11231g
   Evidence: PMID 2999113

31. tryptophanyl-tRNA synthetase (y001057), EC 6.1.1.2
   ATP + L-tryptophan + tRNA(Trp) => AMP + diphosphate + Trp-tRNA(Trp)  (cytoplasm)
   Genes: YALI0B08943g
   Evidence: PMID 9046085
   Note: Reaction included due to orthology and bidirectional BLAST with S. cerevisiae gene, added by getModelFromHomology

32. tryptophanyl-tRNA synthetase (y001058), EC 6.1.1.2
   ATP + L-tryptophan + tRNA(Trp), mitchondrial => AMP + diphosphate + Trp-tRNA(Trp)  (mitochondrion)
   Genes: YALI0C18425g
   Evidence: PMID 2999114
   Note: Reaction included due to orthology and bidirectional BLAST with S. cerevisiae gene, added by getModelFromHomology

33. tyrosyl-tRNA synthetase (y001066), EC 6.1.1.1
   ATP + L-tyrosine + tRNA(Tyr) => AMP + diphosphate + Tyr-tRNA(Tyr)  (cytoplasm)
   Genes: YALI0C15224g
   Evidence: PMID 8509419
   Note: Reaction included due to orthology and bidirectional BLAST with S. cerevisiae gene, added by getModelFromHomology

34. tyrosyl-tRNA synthetase (y001067), EC 6.1.1.1
   ATP + L-tyrosine + tRNA(Tyr), mitchondrial => AMP + diphosphate + Tyr-tRNA(Tyr)  (mitochondrion)
   Genes: YALI0E29139g
   Evidence: PMID 3315228
   Note: Reaction included due to orthology with S. cerevisiae gene, added by getModelFromHomology

35. valyl-tRNA synthetase (y001089), EC 6.1.1.9
   ATP + L-valine + tRNA(Val) => AMP + diphosphate + Val-tRNA(Val)  (cytoplasm)
   Genes: YALI0F20218g
   Evidence: PMID 3294828
   Note: Reaction included due to orthology and bidirectional BLAST with S. cerevisiae gene, added by getModelFromHomology

36. valyl-tRNA synthetase (y001090), EC 6.1.1.9
   ATP + L-valine + tRNA(Val), mitchondrial => AMP + diphosphate + Val-tRNA(Val)  (mitochondrion)
   Genes: YALI0F20218g
   Evidence: PMID 3294828
   Note: Reaction included due to orthology and bidirectional BLAST with S. cerevisiae gene, added by getModelFromHomology